One subsystem of Model Exported from COBRA Toolbox (emilpaulitz/PCM), a genome-scale metabolic model of an organism or community that the file does not name: 539 reactions and 60 genes (part 17 of 20).

reaction | equation | compartment | EC | gene rule | PMID
photosystem II | 2 H2O, water [chloroplast] + 4 H+, proton [chloroplast] + 4 Photon [chloroplast] + 2 Plastoquinone-9 [chloroplast] + 0.00585607 prot_G00237 [chloroplast] + 0.0043989 prot_G00266 [chloroplast] + 0.00847227 prot_G00352 [chloroplast] + 0.00851752 prot_G00360 [chloroplast] + 0.00411388 prot_G00580 [chloroplast] + 0.00354605 prot_G00643 [chloroplast] + 0.00334461 prot_G00708 [chloroplast] + 0.0106049 prot_G00787 [chloroplast] + 0.00747528 prot_G00957 [chloroplast] + 0.0254697 prot_G01577 [chloroplast] + 0.011988 prot_G01631 [chloroplast] + 0.0033811 prot_G01646 [chloroplast] + 0.0118793 prot_G01658 [chloroplast] + 0.0170967 prot_G01665 [chloroplast] + 0.00342562 prot_P56779 [chloroplast] + 0.00150243 prot_P56781 [chloroplast] + 0.0025454 prot_P56782 [chloroplast] + 0.00239724 prot_P56790 [chloroplast] + 0.00163125 prot_P60129 [chloroplast] + 0.00139477 prot_P61839 [chloroplast] + 0.00161446 prot_P62095 [chloroplast] + 0.00152104 prot_P62100 [chloroplast] + 0.00138054 prot_P62109 [chloroplast] + 0.00172321 prot_P62113 [chloroplast] → O2, oxygen [chloroplast] + 4 H+, proton [thylakoidLumen] + 2 Plastoquinol-9 [chloroplast] | several | 1.10.3.9 | ATTul_0_CG10040 and ATTul_0_CG10090 and ATTul_0_CG10180 and ATTul_0_CG10660 and ATTul_0_CG10670 and ATTul_0_1G15560 and ATTul_0_1G42870 and ATTul_0_1G60580 and ATTul_0_1G71310 and ATTul_0_2G14110 and ATTul_0_2G29660 and ATTul_0_3G30210 and ATTul_0_3G45920 and ATTul_0_4G15100 and AtCg00070 and AtCg00080 and AtCg00220 and AtCg00300 and AtCg00550 and AtCg00560 and AtCg00570 and AtCg00580 and AtCg00690 and AtCg00700 | -
photosystem II | 2 H2O, water [chloroplast] + 4 H+, proton [chloroplast] + 4 Photon [chloroplast] + 2 Plastoquinone-9 [chloroplast] + 0.00585607 prot_G00237 [chloroplast] + 0.0043989 prot_G00266 [chloroplast] + 0.00847227 prot_G00352 [chloroplast] + 0.00851752 prot_G00360 [chloroplast] + 0.00411388 prot_G00580 [chloroplast] + 0.00354605 prot_G00643 [chloroplast] + 0.00334461 prot_G00708 [chloroplast] + 0.0106049 prot_G00787 [chloroplast] + 0.00747528 prot_G00957 [chloroplast] + 0.0033811 prot_G01591 [chloroplast] + 0.0254697 prot_G01604 [chloroplast] + 0.011988 prot_G01631 [chloroplast] + 0.00878283 prot_G01652 [chloroplast] + 0.0118793 prot_G01658 [chloroplast] + 0.00342562 prot_P56779 [chloroplast] + 0.00150243 prot_P56781 [chloroplast] + 0.0025454 prot_P56782 [chloroplast] + 0.00239724 prot_P56790 [chloroplast] + 0.00163125 prot_P60129 [chloroplast] + 0.00139477 prot_P61839 [chloroplast] + 0.00161446 prot_P62095 [chloroplast] + 0.00152104 prot_P62100 [chloroplast] + 0.00138054 prot_P62109 [chloroplast] + 0.00172321 prot_P62113 [chloroplast] → O2, oxygen [chloroplast] + 4 H+, proton [thylakoidLumen] + 2 Plastoquinol-9 [chloroplast] | several | 1.10.3.9 | ATTul_0_CG10040 and ATTul_0_CG10090 and ATTul_0_CG10360 and ATTul_0_CG10500 and ATTul_0_CG10600 and ATTul_0_1G15560 and ATTul_0_1G42870 and ATTul_0_1G60580 and ATTul_0_1G71310 and ATTul_0_2G14110 and ATTul_0_2G29660 and ATTul_0_3G30210 and ATTul_0_3G45920 and ATTul_0_4G15100 and AtCg00070 and AtCg00080 and AtCg00220 and AtCg00300 and AtCg00550 and AtCg00560 and AtCg00570 and AtCg00580 and AtCg00690 and AtCg00700 | -
photosystem II | 2 H2O, water [chloroplast] + 4 H+, proton [chloroplast] + 4 Photon [chloroplast] + 2 Plastoquinone-9 [chloroplast] + 0.00585607 prot_G00237 [chloroplast] + 0.0043989 prot_G00266 [chloroplast] + 0.00847227 prot_G00352 [chloroplast] + 0.00840804 prot_G00479 [chloroplast] + 0.00411388 prot_G00580 [chloroplast] + 0.00354605 prot_G00643 [chloroplast] + 0.00334461 prot_G00708 [chloroplast] + 0.00721216 prot_G01189 [chloroplast] + 0.0106338 prot_G01275 [chloroplast] + 0.011988 prot_G01631 [chloroplast] + 0.0254697 prot_G01636 [chloroplast] + 0.0033811 prot_G01646 [chloroplast] + 0.00878283 prot_G01652 [chloroplast] + 0.0118793 prot_G01658 [chloroplast] + 0.00342562 prot_P56779 [chloroplast] + 0.00150243 prot_P56781 [chloroplast] + 0.0025454 prot_P56782 [chloroplast] + 0.00239724 prot_P56790 [chloroplast] + 0.00163125 prot_P60129 [chloroplast] + 0.00139477 prot_P61839 [chloroplast] + 0.00161446 prot_P62095 [chloroplast] + 0.00152104 prot_P62100 [chloroplast] + 0.00138054 prot_P62109 [chloroplast] + 0.00172321 prot_P62113 [chloroplast] → O2, oxygen [chloroplast] + 4 H+, proton [thylakoidLumen] + 2 Plastoquinol-9 [chloroplast] | several | 1.10.3.9 | ATTul_0_CG10040 and ATTul_0_CG10090 and ATTul_0_CG10260 and ATTul_0_CG10500 and ATTul_0_CG10670 and ATTul_0_1G42870 and ATTul_0_1G60580 and ATTul_0_1G71310 and ATTul_0_2G14110 and ATTul_0_2G29660 and ATTul_0_2G29840 and ATTul_0_3G30210 and ATTul_0_4G28750 and ATTul_0_5G64820 and AtCg00070 and AtCg00080 and AtCg00220 and AtCg00300 and AtCg00550 and AtCg00560 and AtCg00570 and AtCg00580 and AtCg00690 and AtCg00700 | -
photosystem II | 2 H2O, water [chloroplast] + 4 H+, proton [chloroplast] + 4 Photon [chloroplast] + 2 Plastoquinone-9 [chloroplast] + 0.00585607 prot_G00237 [chloroplast] + 0.0043989 prot_G00266 [chloroplast] + 0.00847227 prot_G00352 [chloroplast] + 0.00851752 prot_G00360 [chloroplast] + 0.00411388 prot_G00580 [chloroplast] + 0.00354605 prot_G00643 [chloroplast] + 0.00334461 prot_G00708 [chloroplast] + 0.0106049 prot_G00787 [chloroplast] + 0.00747528 prot_G00957 [chloroplast] + 0.0033811 prot_G01591 [chloroplast] + 0.011988 prot_G01631 [chloroplast] + 0.0254697 prot_G01636 [chloroplast] + 0.0170967 prot_G01648 [chloroplast] + 0.0118793 prot_G01658 [chloroplast] + 0.00342562 prot_P56779 [chloroplast] + 0.00150243 prot_P56781 [chloroplast] + 0.0025454 prot_P56782 [chloroplast] + 0.00239724 prot_P56790 [chloroplast] + 0.00163125 prot_P60129 [chloroplast] + 0.00139477 prot_P61839 [chloroplast] + 0.00161446 prot_P62095 [chloroplast] + 0.00152104 prot_P62100 [chloroplast] + 0.00138054 prot_P62109 [chloroplast] + 0.00172321 prot_P62113 [chloroplast] → O2, oxygen [chloroplast] + 4 H+, proton [thylakoidLumen] + 2 Plastoquinol-9 [chloroplast] | several | 1.10.3.9 | ATTul_0_CG10040 and ATTul_0_CG10090 and ATTul_0_CG10260 and ATTul_0_CG10590 and ATTul_0_CG10600 and ATTul_0_1G15560 and ATTul_0_1G42870 and ATTul_0_1G60580 and ATTul_0_1G71310 and ATTul_0_2G14110 and ATTul_0_2G29660 and ATTul_0_3G30210 and ATTul_0_3G45920 and ATTul_0_4G15100 and AtCg00070 and AtCg00080 and AtCg00220 and AtCg00300 and AtCg00550 and AtCg00560 and AtCg00570 and AtCg00580 and AtCg00690 and AtCg00700 | -
photosystem II | 2 H2O, water [chloroplast] + 4 H+, proton [chloroplast] + 4 Photon [chloroplast] + 2 Plastoquinone-9 [chloroplast] + 0.00585607 prot_G00237 [chloroplast] + 0.0043989 prot_G00266 [chloroplast] + 0.00847227 prot_G00352 [chloroplast] + 0.00851752 prot_G00360 [chloroplast] + 0.00411388 prot_G00580 [chloroplast] + 0.00354605 prot_G00643 [chloroplast] + 0.00334461 prot_G00708 [chloroplast] + 0.0106049 prot_G00787 [chloroplast] + 0.00747528 prot_G00957 [chloroplast] + 0.0254697 prot_G01577 [chloroplast] + 0.0033811 prot_G01591 [chloroplast] + 0.011988 prot_G01631 [chloroplast] + 0.0118793 prot_G01658 [chloroplast] + 0.0170967 prot_G01665 [chloroplast] + 0.00342562 prot_P56779 [chloroplast] + 0.00150243 prot_P56781 [chloroplast] + 0.0025454 prot_P56782 [chloroplast] + 0.00239724 prot_P56790 [chloroplast] + 0.00163125 prot_P60129 [chloroplast] + 0.00139477 prot_P61839 [chloroplast] + 0.00161446 prot_P62095 [chloroplast] + 0.00152104 prot_P62100 [chloroplast] + 0.00138054 prot_P62109 [chloroplast] + 0.00172321 prot_P62113 [chloroplast] → O2, oxygen [chloroplast] + 4 H+, proton [thylakoidLumen] + 2 Plastoquinol-9 [chloroplast] | several | 1.10.3.9 | ATTul_0_CG10040 and ATTul_0_CG10090 and ATTul_0_CG10180 and ATTul_0_CG10600 and ATTul_0_CG10660 and ATTul_0_1G15560 and ATTul_0_1G42870 and ATTul_0_1G60580 and ATTul_0_1G71310 and ATTul_0_2G14110 and ATTul_0_2G29660 and ATTul_0_3G30210 and ATTul_0_3G45920 and ATTul_0_4G15100 and AtCg00070 and AtCg00080 and AtCg00220 and AtCg00300 and AtCg00550 and AtCg00560 and AtCg00570 and AtCg00580 and AtCg00690 and AtCg00700 | -
photosystem II | 2 H2O, water [chloroplast] + 4 H+, proton [chloroplast] + 4 Photon [chloroplast] + 2 Plastoquinone-9 [chloroplast] + 0.00585607 prot_G00237 [chloroplast] + 0.0043989 prot_G00266 [chloroplast] + 0.00847227 prot_G00352 [chloroplast] + 0.00851752 prot_G00360 [chloroplast] + 0.00411388 prot_G00580 [chloroplast] + 0.00354605 prot_G00643 [chloroplast] + 0.00334461 prot_G00708 [chloroplast] + 0.0106049 prot_G00787 [chloroplast] + 0.00747528 prot_G00957 [chloroplast] + 0.0254697 prot_G01577 [chloroplast] + 0.011988 prot_G01631 [chloroplast] + 0.0033811 prot_G01646 [chloroplast] + 0.0170967 prot_G01648 [chloroplast] + 0.0118793 prot_G01658 [chloroplast] + 0.00342562 prot_P56779 [chloroplast] + 0.00150243 prot_P56781 [chloroplast] + 0.0025454 prot_P56782 [chloroplast] + 0.00239724 prot_P56790 [chloroplast] + 0.00163125 prot_P60129 [chloroplast] + 0.00139477 prot_P61839 [chloroplast] + 0.00161446 prot_P62095 [chloroplast] + 0.00152104 prot_P62100 [chloroplast] + 0.00138054 prot_P62109 [chloroplast] + 0.00172321 prot_P62113 [chloroplast] → O2, oxygen [chloroplast] + 4 H+, proton [thylakoidLumen] + 2 Plastoquinol-9 [chloroplast] | several | 1.10.3.9 | ATTul_0_CG10040 and ATTul_0_CG10090 and ATTul_0_CG10180 and ATTul_0_CG10590 and ATTul_0_CG10670 and ATTul_0_1G15560 and ATTul_0_1G42870 and ATTul_0_1G60580 and ATTul_0_1G71310 and ATTul_0_2G14110 and ATTul_0_2G29660 and ATTul_0_3G30210 and ATTul_0_3G45920 and ATTul_0_4G15100 and AtCg00070 and AtCg00080 and AtCg00220 and AtCg00300 and AtCg00550 and AtCg00560 and AtCg00570 and AtCg00580 and AtCg00690 and AtCg00700 | -
photosystem II | 2 H2O, water [chloroplast] + 4 H+, proton [chloroplast] + 4 Photon [chloroplast] + 2 Plastoquinone-9 [chloroplast] + 0.00585607 prot_G00237 [chloroplast] + 0.0043989 prot_G00266 [chloroplast] + 0.00847227 prot_G00352 [chloroplast] + 0.00851752 prot_G00360 [chloroplast] + 0.00411388 prot_G00580 [chloroplast] + 0.00354605 prot_G00643 [chloroplast] + 0.00334461 prot_G00708 [chloroplast] + 0.0106049 prot_G00787 [chloroplast] + 0.00747528 prot_G00957 [chloroplast] + 0.011988 prot_G01631 [chloroplast] + 0.0254697 prot_G01636 [chloroplast] + 0.0033811 prot_G01646 [chloroplast] + 0.00878283 prot_G01652 [chloroplast] + 0.0118793 prot_G01658 [chloroplast] + 0.00342562 prot_P56779 [chloroplast] + 0.00150243 prot_P56781 [chloroplast] + 0.0025454 prot_P56782 [chloroplast] + 0.00239724 prot_P56790 [chloroplast] + 0.00163125 prot_P60129 [chloroplast] + 0.00139477 prot_P61839 [chloroplast] + 0.00161446 prot_P62095 [chloroplast] + 0.00152104 prot_P62100 [chloroplast] + 0.00138054 prot_P62109 [chloroplast] + 0.00172321 prot_P62113 [chloroplast] → O2, oxygen [chloroplast] + 4 H+, proton [thylakoidLumen] + 2 Plastoquinol-9 [chloroplast] | several | 1.10.3.9 | ATTul_0_CG10040 and ATTul_0_CG10090 and ATTul_0_CG10260 and ATTul_0_CG10500 and ATTul_0_CG10670 and ATTul_0_1G15560 and ATTul_0_1G42870 and ATTul_0_1G60580 and ATTul_0_1G71310 and ATTul_0_2G14110 and ATTul_0_2G29660 and ATTul_0_3G30210 and ATTul_0_3G45920 and ATTul_0_4G15100 and AtCg00070 and AtCg00080 and AtCg00220 and AtCg00300 and AtCg00550 and AtCg00560 and AtCg00570 and AtCg00580 and AtCg00690 and AtCg00700 | -
photosystem II | 2 H2O, water [chloroplast] + 4 H+, proton [chloroplast] + 4 Photon [chloroplast] + 2 Plastoquinone-9 [chloroplast] + 0.00585607 prot_G00237 [chloroplast] + 0.0043989 prot_G00266 [chloroplast] + 0.00847227 prot_G00352 [chloroplast] + 0.00851752 prot_G00360 [chloroplast] + 0.00411388 prot_G00580 [chloroplast] + 0.00354605 prot_G00643 [chloroplast] + 0.00334461 prot_G00708 [chloroplast] + 0.0106049 prot_G00787 [chloroplast] + 0.00747528 prot_G00957 [chloroplast] + 0.011988 prot_G01631 [chloroplast] + 0.0033811 prot_G01646 [chloroplast] + 0.0115804 prot_G01647 [chloroplast] + 0.0118793 prot_G01658 [chloroplast] + 0.0170967 prot_G01665 [chloroplast] + 0.00342562 prot_P56779 [chloroplast] + 0.00150243 prot_P56781 [chloroplast] + 0.0025454 prot_P56782 [chloroplast] + 0.00239724 prot_P56790 [chloroplast] + 0.00163125 prot_P60129 [chloroplast] + 0.00139477 prot_P61839 [chloroplast] + 0.00161446 prot_P62095 [chloroplast] + 0.00152104 prot_P62100 [chloroplast] + 0.00138054 prot_P62109 [chloroplast] + 0.00172321 prot_P62113 [chloroplast] → O2, oxygen [chloroplast] + 4 H+, proton [thylakoidLumen] + 2 Plastoquinol-9 [chloroplast] | several | 1.10.3.9 | ATTul_0_CG10040 and ATTul_0_CG10090 and ATTul_0_CG10100 and ATTul_0_CG10660 and ATTul_0_CG10670 and ATTul_0_1G15560 and ATTul_0_1G42870 and ATTul_0_1G60580 and ATTul_0_1G71310 and ATTul_0_2G14110 and ATTul_0_2G29660 and ATTul_0_3G30210 and ATTul_0_3G45920 and ATTul_0_4G15100 and AtCg00070 and AtCg00080 and AtCg00220 and AtCg00300 and AtCg00550 and AtCg00560 and AtCg00570 and AtCg00580 and AtCg00690 and AtCg00700 | -
photosystem II | 2 H2O, water [chloroplast] + 4 H+, proton [chloroplast] + 4 Photon [chloroplast] + 2 Plastoquinone-9 [chloroplast] + 0.00585607 prot_G00237 [chloroplast] + 0.0043989 prot_G00266 [chloroplast] + 0.00847227 prot_G00352 [chloroplast] + 0.00851752 prot_G00360 [chloroplast] + 0.00411388 prot_G00580 [chloroplast] + 0.00354605 prot_G00643 [chloroplast] + 0.00334461 prot_G00708 [chloroplast] + 0.0106049 prot_G00787 [chloroplast] + 0.00747528 prot_G00957 [chloroplast] + 0.0254697 prot_G01577 [chloroplast] + 0.0033811 prot_G01591 [chloroplast] + 0.011988 prot_G01631 [chloroplast] + 0.0170967 prot_G01648 [chloroplast] + 0.0118793 prot_G01658 [chloroplast] + 0.00342562 prot_P56779 [chloroplast] + 0.00150243 prot_P56781 [chloroplast] + 0.0025454 prot_P56782 [chloroplast] + 0.00239724 prot_P56790 [chloroplast] + 0.00163125 prot_P60129 [chloroplast] + 0.00139477 prot_P61839 [chloroplast] + 0.00161446 prot_P62095 [chloroplast] + 0.00152104 prot_P62100 [chloroplast] + 0.00138054 prot_P62109 [chloroplast] + 0.00172321 prot_P62113 [chloroplast] → O2, oxygen [chloroplast] + 4 H+, proton [thylakoidLumen] + 2 Plastoquinol-9 [chloroplast] | several | 1.10.3.9 | ATTul_0_CG10040 and ATTul_0_CG10090 and ATTul_0_CG10180 and ATTul_0_CG10590 and ATTul_0_CG10600 and ATTul_0_1G15560 and ATTul_0_1G42870 and ATTul_0_1G60580 and ATTul_0_1G71310 and ATTul_0_2G14110 and ATTul_0_2G29660 and ATTul_0_3G30210 and ATTul_0_3G45920 and ATTul_0_4G15100 and AtCg00070 and AtCg00080 and AtCg00220 and AtCg00300 and AtCg00550 and AtCg00560 and AtCg00570 and AtCg00580 and AtCg00690 and AtCg00700 | -
photosystem II | 2 H2O, water [chloroplast] + 4 H+, proton [chloroplast] + 4 Photon [chloroplast] + 2 Plastoquinone-9 [chloroplast] + 0.00585607 prot_G00237 [chloroplast] + 0.0043989 prot_G00266 [chloroplast] + 0.00847227 prot_G00352 [chloroplast] + 0.00851752 prot_G00360 [chloroplast] + 0.00411388 prot_G00580 [chloroplast] + 0.00354605 prot_G00643 [chloroplast] + 0.00334461 prot_G00708 [chloroplast] + 0.0106049 prot_G00787 [chloroplast] + 0.00747528 prot_G00957 [chloroplast] + 0.0033811 prot_G01591 [chloroplast] + 0.011988 prot_G01631 [chloroplast] + 0.0254697 prot_G01636 [chloroplast] + 0.00878283 prot_G01652 [chloroplast] + 0.0118793 prot_G01658 [chloroplast] + 0.00342562 prot_P56779 [chloroplast] + 0.00150243 prot_P56781 [chloroplast] + 0.0025454 prot_P56782 [chloroplast] + 0.00239724 prot_P56790 [chloroplast] + 0.00163125 prot_P60129 [chloroplast] + 0.00139477 prot_P61839 [chloroplast] + 0.00161446 prot_P62095 [chloroplast] + 0.00152104 prot_P62100 [chloroplast] + 0.00138054 prot_P62109 [chloroplast] + 0.00172321 prot_P62113 [chloroplast] → O2, oxygen [chloroplast] + 4 H+, proton [thylakoidLumen] + 2 Plastoquinol-9 [chloroplast] | several | 1.10.3.9 | ATTul_0_CG10040 and ATTul_0_CG10090 and ATTul_0_CG10260 and ATTul_0_CG10500 and ATTul_0_CG10600 and ATTul_0_1G15560 and ATTul_0_1G42870 and ATTul_0_1G60580 and ATTul_0_1G71310 and ATTul_0_2G14110 and ATTul_0_2G29660 and ATTul_0_3G30210 and ATTul_0_3G45920 and ATTul_0_4G15100 and AtCg00070 and AtCg00080 and AtCg00220 and AtCg00300 and AtCg00550 and AtCg00560 and AtCg00570 and AtCg00580 and AtCg00690 and AtCg00700 | -
photosystem II | 2 H2O, water [chloroplast] + 4 H+, proton [chloroplast] + 4 Photon [chloroplast] + 2 Plastoquinone-9 [chloroplast] + 0.00585607 prot_G00237 [chloroplast] + 0.0043989 prot_G00266 [chloroplast] + 0.00847227 prot_G00352 [chloroplast] + 0.00851752 prot_G00360 [chloroplast] + 0.00411388 prot_G00580 [chloroplast] + 0.00354605 prot_G00643 [chloroplast] + 0.00334461 prot_G00708 [chloroplast] + 0.0106049 prot_G00787 [chloroplast] + 0.00747528 prot_G00957 [chloroplast] + 0.0033811 prot_G01591 [chloroplast] + 0.011988 prot_G01631 [chloroplast] + 0.0115804 prot_G01647 [chloroplast] + 0.0118793 prot_G01658 [chloroplast] + 0.0170967 prot_G01665 [chloroplast] + 0.00342562 prot_P56779 [chloroplast] + 0.00150243 prot_P56781 [chloroplast] + 0.0025454 prot_P56782 [chloroplast] + 0.00239724 prot_P56790 [chloroplast] + 0.00163125 prot_P60129 [chloroplast] + 0.00139477 prot_P61839 [chloroplast] + 0.00161446 prot_P62095 [chloroplast] + 0.00152104 prot_P62100 [chloroplast] + 0.00138054 prot_P62109 [chloroplast] + 0.00172321 prot_P62113 [chloroplast] → O2, oxygen [chloroplast] + 4 H+, proton [thylakoidLumen] + 2 Plastoquinol-9 [chloroplast] | several | 1.10.3.9 | ATTul_0_CG10040 and ATTul_0_CG10090 and ATTul_0_CG10100 and ATTul_0_CG10600 and ATTul_0_CG10660 and ATTul_0_1G15560 and ATTul_0_1G42870 and ATTul_0_1G60580 and ATTul_0_1G71310 and ATTul_0_2G14110 and ATTul_0_2G29660 and ATTul_0_3G30210 and ATTul_0_3G45920 and ATTul_0_4G15100 and AtCg00070 and AtCg00080 and AtCg00220 and AtCg00300 and AtCg00550 and AtCg00560 and AtCg00570 and AtCg00580 and AtCg00690 and AtCg00700 | -
photosystem II | 2 H2O, water [chloroplast] + 4 H+, proton [chloroplast] + 4 Photon [chloroplast] + 2 Plastoquinone-9 [chloroplast] + 0.00585607 prot_G00237 [chloroplast] + 0.0043989 prot_G00266 [chloroplast] + 0.00847227 prot_G00352 [chloroplast] + 0.00851752 prot_G00360 [chloroplast] + 0.00411388 prot_G00580 [chloroplast] + 0.00354605 prot_G00643 [chloroplast] + 0.00334461 prot_G00708 [chloroplast] + 0.0106049 prot_G00787 [chloroplast] + 0.00747528 prot_G00957 [chloroplast] + 0.011988 prot_G01631 [chloroplast] + 0.0033811 prot_G01646 [chloroplast] + 0.0115804 prot_G01647 [chloroplast] + 0.0170967 prot_G01648 [chloroplast] + 0.0118793 prot_G01658 [chloroplast] + 0.00342562 prot_P56779 [chloroplast] + 0.00150243 prot_P56781 [chloroplast] + 0.0025454 prot_P56782 [chloroplast] + 0.00239724 prot_P56790 [chloroplast] + 0.00163125 prot_P60129 [chloroplast] + 0.00139477 prot_P61839 [chloroplast] + 0.00161446 prot_P62095 [chloroplast] + 0.00152104 prot_P62100 [chloroplast] + 0.00138054 prot_P62109 [chloroplast] + 0.00172321 prot_P62113 [chloroplast] → O2, oxygen [chloroplast] + 4 H+, proton [thylakoidLumen] + 2 Plastoquinol-9 [chloroplast] | several | 1.10.3.9 | ATTul_0_CG10040 and ATTul_0_CG10090 and ATTul_0_CG10100 and ATTul_0_CG10590 and ATTul_0_CG10670 and ATTul_0_1G15560 and ATTul_0_1G42870 and ATTul_0_1G60580 and ATTul_0_1G71310 and ATTul_0_2G14110 and ATTul_0_2G29660 and ATTul_0_3G30210 and ATTul_0_3G45920 and ATTul_0_4G15100 and AtCg00070 and AtCg00080 and AtCg00220 and AtCg00300 and AtCg00550 and AtCg00560 and AtCg00570 and AtCg00580 and AtCg00690 and AtCg00700 | -
photosystem II | 2 H2O, water [chloroplast] + 4 H+, proton [chloroplast] + 4 Photon [chloroplast] + 2 Plastoquinone-9 [chloroplast] + 0.00585607 prot_G00237 [chloroplast] + 0.0043989 prot_G00266 [chloroplast] + 0.00847227 prot_G00352 [chloroplast] + 0.00851752 prot_G00360 [chloroplast] + 0.00411388 prot_G00580 [chloroplast] + 0.00354605 prot_G00643 [chloroplast] + 0.00334461 prot_G00708 [chloroplast] + 0.0106049 prot_G00787 [chloroplast] + 0.00747528 prot_G00957 [chloroplast] + 0.0254697 prot_G01577 [chloroplast] + 0.011988 prot_G01631 [chloroplast] + 0.0033811 prot_G01646 [chloroplast] + 0.00878283 prot_G01652 [chloroplast] + 0.0118793 prot_G01658 [chloroplast] + 0.00342562 prot_P56779 [chloroplast] + 0.00150243 prot_P56781 [chloroplast] + 0.0025454 prot_P56782 [chloroplast] + 0.00239724 prot_P56790 [chloroplast] + 0.00163125 prot_P60129 [chloroplast] + 0.00139477 prot_P61839 [chloroplast] + 0.00161446 prot_P62095 [chloroplast] + 0.00152104 prot_P62100 [chloroplast] + 0.00138054 prot_P62109 [chloroplast] + 0.00172321 prot_P62113 [chloroplast] → O2, oxygen [chloroplast] + 4 H+, proton [thylakoidLumen] + 2 Plastoquinol-9 [chloroplast] | several | 1.10.3.9 | ATTul_0_CG10040 and ATTul_0_CG10090 and ATTul_0_CG10180 and ATTul_0_CG10500 and ATTul_0_CG10670 and ATTul_0_1G15560 and ATTul_0_1G42870 and ATTul_0_1G60580 and ATTul_0_1G71310 and ATTul_0_2G14110 and ATTul_0_2G29660 and ATTul_0_3G30210 and ATTul_0_3G45920 and ATTul_0_4G15100 and AtCg00070 and AtCg00080 and AtCg00220 and AtCg00300 and AtCg00550 and AtCg00560 and AtCg00570 and AtCg00580 and AtCg00690 and AtCg00700 | -
photosystem II | 2 H2O, water [chloroplast] + 4 H+, proton [chloroplast] + 4 Photon [chloroplast] + 2 Plastoquinone-9 [chloroplast] + 0.00585607 prot_G00237 [chloroplast] + 0.0043989 prot_G00266 [chloroplast] + 0.00847227 prot_G00352 [chloroplast] + 0.00840804 prot_G00479 [chloroplast] + 0.00411388 prot_G00580 [chloroplast] + 0.00354605 prot_G00643 [chloroplast] + 0.00334461 prot_G00708 [chloroplast] + 0.00721216 prot_G01189 [chloroplast] + 0.0106338 prot_G01275 [chloroplast] + 0.011988 prot_G01631 [chloroplast] + 0.0033811 prot_G01646 [chloroplast] + 0.0115804 prot_G01647 [chloroplast] + 0.0118793 prot_G01658 [chloroplast] + 0.0170967 prot_G01665 [chloroplast] + 0.00342562 prot_P56779 [chloroplast] + 0.00150243 prot_P56781 [chloroplast] + 0.0025454 prot_P56782 [chloroplast] + 0.00239724 prot_P56790 [chloroplast] + 0.00163125 prot_P60129 [chloroplast] + 0.00139477 prot_P61839 [chloroplast] + 0.00161446 prot_P62095 [chloroplast] + 0.00152104 prot_P62100 [chloroplast] + 0.00138054 prot_P62109 [chloroplast] + 0.00172321 prot_P62113 [chloroplast] → O2, oxygen [chloroplast] + 4 H+, proton [thylakoidLumen] + 2 Plastoquinol-9 [chloroplast] | several | 1.10.3.9 | ATTul_0_CG10040 and ATTul_0_CG10090 and ATTul_0_CG10100 and ATTul_0_CG10660 and ATTul_0_CG10670 and ATTul_0_1G42870 and ATTul_0_1G60580 and ATTul_0_1G71310 and ATTul_0_2G14110 and ATTul_0_2G29660 and ATTul_0_2G29840 and ATTul_0_3G30210 and ATTul_0_4G28750 and ATTul_0_5G64820 and AtCg00070 and AtCg00080 and AtCg00220 and AtCg00300 and AtCg00550 and AtCg00560 and AtCg00570 and AtCg00580 and AtCg00690 and AtCg00700 | -
photosystem II | 2 H2O, water [chloroplast] + 4 H+, proton [chloroplast] + 4 Photon [chloroplast] + 2 Plastoquinone-9 [chloroplast] + 0.00585607 prot_G00237 [chloroplast] + 0.0043989 prot_G00266 [chloroplast] + 0.00847227 prot_G00352 [chloroplast] + 0.00851752 prot_G00360 [chloroplast] + 0.00411388 prot_G00580 [chloroplast] + 0.00354605 prot_G00643 [chloroplast] + 0.00334461 prot_G00708 [chloroplast] + 0.0106049 prot_G00787 [chloroplast] + 0.00747528 prot_G00957 [chloroplast] + 0.0033811 prot_G01591 [chloroplast] + 0.011988 prot_G01631 [chloroplast] + 0.0115804 prot_G01647 [chloroplast] + 0.0170967 prot_G01648 [chloroplast] + 0.0118793 prot_G01658 [chloroplast] + 0.00342562 prot_P56779 [chloroplast] + 0.00150243 prot_P56781 [chloroplast] + 0.0025454 prot_P56782 [chloroplast] + 0.00239724 prot_P56790 [chloroplast] + 0.00163125 prot_P60129 [chloroplast] + 0.00139477 prot_P61839 [chloroplast] + 0.00161446 prot_P62095 [chloroplast] + 0.00152104 prot_P62100 [chloroplast] + 0.00138054 prot_P62109 [chloroplast] + 0.00172321 prot_P62113 [chloroplast] → O2, oxygen [chloroplast] + 4 H+, proton [thylakoidLumen] + 2 Plastoquinol-9 [chloroplast] | several | 1.10.3.9 | ATTul_0_CG10040 and ATTul_0_CG10090 and ATTul_0_CG10100 and ATTul_0_CG10590 and ATTul_0_CG10600 and ATTul_0_1G15560 and ATTul_0_1G42870 and ATTul_0_1G60580 and ATTul_0_1G71310 and ATTul_0_2G14110 and ATTul_0_2G29660 and ATTul_0_3G30210 and ATTul_0_3G45920 and ATTul_0_4G15100 and AtCg00070 and AtCg00080 and AtCg00220 and AtCg00300 and AtCg00550 and AtCg00560 and AtCg00570 and AtCg00580 and AtCg00690 and AtCg00700 | -
photosystem II | 2 H2O, water [chloroplast] + 4 H+, proton [chloroplast] + 4 Photon [chloroplast] + 2 Plastoquinone-9 [chloroplast] + 0.00585607 prot_G00237 [chloroplast] + 0.0043989 prot_G00266 [chloroplast] + 0.00847227 prot_G00352 [chloroplast] + 0.00851752 prot_G00360 [chloroplast] + 0.00411388 prot_G00580 [chloroplast] + 0.00354605 prot_G00643 [chloroplast] + 0.00334461 prot_G00708 [chloroplast] + 0.0106049 prot_G00787 [chloroplast] + 0.00747528 prot_G00957 [chloroplast] + 0.0254697 prot_G01577 [chloroplast] + 0.0033811 prot_G01591 [chloroplast] + 0.011988 prot_G01631 [chloroplast] + 0.00878283 prot_G01652 [chloroplast] + 0.0118793 prot_G01658 [chloroplast] + 0.00342562 prot_P56779 [chloroplast] + 0.00150243 prot_P56781 [chloroplast] + 0.0025454 prot_P56782 [chloroplast] + 0.00239724 prot_P56790 [chloroplast] + 0.00163125 prot_P60129 [chloroplast] + 0.00139477 prot_P61839 [chloroplast] + 0.00161446 prot_P62095 [chloroplast] + 0.00152104 prot_P62100 [chloroplast] + 0.00138054 prot_P62109 [chloroplast] + 0.00172321 prot_P62113 [chloroplast] → O2, oxygen [chloroplast] + 4 H+, proton [thylakoidLumen] + 2 Plastoquinol-9 [chloroplast] | several | 1.10.3.9 | ATTul_0_CG10040 and ATTul_0_CG10090 and ATTul_0_CG10180 and ATTul_0_CG10500 and ATTul_0_CG10600 and ATTul_0_1G15560 and ATTul_0_1G42870 and ATTul_0_1G60580 and ATTul_0_1G71310 and ATTul_0_2G14110 and ATTul_0_2G29660 and ATTul_0_3G30210 and ATTul_0_3G45920 and ATTul_0_4G15100 and AtCg00070 and AtCg00080 and AtCg00220 and AtCg00300 and AtCg00550 and AtCg00560 and AtCg00570 and AtCg00580 and AtCg00690 and AtCg00700 | -
photosystem II | 2 H2O, water [chloroplast] + 4 H+, proton [chloroplast] + 4 Photon [chloroplast] + 2 Plastoquinone-9 [chloroplast] + 0.00585607 prot_G00237 [chloroplast] + 0.0043989 prot_G00266 [chloroplast] + 0.00847227 prot_G00352 [chloroplast] + 0.00851752 prot_G00360 [chloroplast] + 0.00411388 prot_G00580 [chloroplast] + 0.00354605 prot_G00643 [chloroplast] + 0.00334461 prot_G00708 [chloroplast] + 0.0106049 prot_G00787 [chloroplast] + 0.00747528 prot_G00957 [chloroplast] + 0.011988 prot_G01631 [chloroplast] + 0.0033811 prot_G01646 [chloroplast] + 0.0115804 prot_G01647 [chloroplast] + 0.00878283 prot_G01652 [chloroplast] + 0.0118793 prot_G01658 [chloroplast] + 0.00342562 prot_P56779 [chloroplast] + 0.00150243 prot_P56781 [chloroplast] + 0.0025454 prot_P56782 [chloroplast] + 0.00239724 prot_P56790 [chloroplast] + 0.00163125 prot_P60129 [chloroplast] + 0.00139477 prot_P61839 [chloroplast] + 0.00161446 prot_P62095 [chloroplast] + 0.00152104 prot_P62100 [chloroplast] + 0.00138054 prot_P62109 [chloroplast] + 0.00172321 prot_P62113 [chloroplast] → O2, oxygen [chloroplast] + 4 H+, proton [thylakoidLumen] + 2 Plastoquinol-9 [chloroplast] | several | 1.10.3.9 | ATTul_0_CG10040 and ATTul_0_CG10090 and ATTul_0_CG10100 and ATTul_0_CG10500 and ATTul_0_CG10670 and ATTul_0_1G15560 and ATTul_0_1G42870 and ATTul_0_1G60580 and ATTul_0_1G71310 and ATTul_0_2G14110 and ATTul_0_2G29660 and ATTul_0_3G30210 and ATTul_0_3G45920 and ATTul_0_4G15100 and AtCg00070 and AtCg00080 and AtCg00220 and AtCg00300 and AtCg00550 and AtCg00560 and AtCg00570 and AtCg00580 and AtCg00690 and AtCg00700 | -
photosystem II | 2 H2O, water [chloroplast] + 4 H+, proton [chloroplast] + 4 Photon [chloroplast] + 2 Plastoquinone-9 [chloroplast] + 0.00585607 prot_G00237 [chloroplast] + 0.0043989 prot_G00266 [chloroplast] + 0.00847227 prot_G00352 [chloroplast] + 0.00851752 prot_G00360 [chloroplast] + 0.00411388 prot_G00580 [chloroplast] + 0.00354605 prot_G00643 [chloroplast] + 0.00334461 prot_G00708 [chloroplast] + 0.0106049 prot_G00787 [chloroplast] + 0.00747528 prot_G00957 [chloroplast] + 0.0033811 prot_G01591 [chloroplast] + 0.011988 prot_G01631 [chloroplast] + 0.0115804 prot_G01647 [chloroplast] + 0.00878283 prot_G01652 [chloroplast] + 0.0118793 prot_G01658 [chloroplast] + 0.00342562 prot_P56779 [chloroplast] + 0.00150243 prot_P56781 [chloroplast] + 0.0025454 prot_P56782 [chloroplast] + 0.00239724 prot_P56790 [chloroplast] + 0.00163125 prot_P60129 [chloroplast] + 0.00139477 prot_P61839 [chloroplast] + 0.00161446 prot_P62095 [chloroplast] + 0.00152104 prot_P62100 [chloroplast] + 0.00138054 prot_P62109 [chloroplast] + 0.00172321 prot_P62113 [chloroplast] → O2, oxygen [chloroplast] + 4 H+, proton [thylakoidLumen] + 2 Plastoquinol-9 [chloroplast] | several | 1.10.3.9 | ATTul_0_CG10040 and ATTul_0_CG10090 and ATTul_0_CG10100 and ATTul_0_CG10500 and ATTul_0_CG10600 and ATTul_0_1G15560 and ATTul_0_1G42870 and ATTul_0_1G60580 and ATTul_0_1G71310 and ATTul_0_2G14110 and ATTul_0_2G29660 and ATTul_0_3G30210 and ATTul_0_3G45920 and ATTul_0_4G15100 and AtCg00070 and AtCg00080 and AtCg00220 and AtCg00300 and AtCg00550 and AtCg00560 and AtCg00570 and AtCg00580 and AtCg00690 and AtCg00700 | -
photosystem II | 2 H2O, water [chloroplast] + 4 H+, proton [chloroplast] + 4 Photon [chloroplast] + 2 Plastoquinone-9 [chloroplast] + 0.00585607 prot_G00237 [chloroplast] + 0.0043989 prot_G00266 [chloroplast] + 0.00847227 prot_G00352 [chloroplast] + 0.00840804 prot_G00479 [chloroplast] + 0.00411388 prot_G00580 [chloroplast] + 0.00354605 prot_G00643 [chloroplast] + 0.00334461 prot_G00708 [chloroplast] + 0.00721216 prot_G01189 [chloroplast] + 0.0106338 prot_G01275 [chloroplast] + 0.0118793 prot_G01579 [chloroplast] + 0.0254697 prot_G01604 [chloroplast] + 0.011988 prot_G01631 [chloroplast] + 0.0033811 prot_G01646 [chloroplast] + 0.0170967 prot_G01665 [chloroplast] + 0.00342562 prot_P56779 [chloroplast] + 0.00150243 prot_P56781 [chloroplast] + 0.0025454 prot_P56782 [chloroplast] + 0.00239724 prot_P56790 [chloroplast] + 0.00163125 prot_P60129 [chloroplast] + 0.00139477 prot_P61839 [chloroplast] + 0.00161446 prot_P62095 [chloroplast] + 0.00152104 prot_P62100 [chloroplast] + 0.00138054 prot_P62109 [chloroplast] + 0.00172321 prot_P62113 [chloroplast] → O2, oxygen [chloroplast] + 4 H+, proton [thylakoidLumen] + 2 Plastoquinol-9 [chloroplast] | several | 1.10.3.9 | ATTul_0_CG10090 and ATTul_0_CG10360 and ATTul_0_CG10660 and ATTul_0_CG10670 and ATTul_0_CG10850 and ATTul_0_1G42870 and ATTul_0_1G60580 and ATTul_0_1G71310 and ATTul_0_2G14110 and ATTul_0_2G29660 and ATTul_0_2G29840 and ATTul_0_3G30210 and ATTul_0_4G28750 and ATTul_0_5G64820 and AtCg00070 and AtCg00080 and AtCg00220 and AtCg00300 and AtCg00550 and AtCg00560 and AtCg00570 and AtCg00580 and AtCg00690 and AtCg00700 | -
photosystem II | 2 H2O, water [chloroplast] + 4 H+, proton [chloroplast] + 4 Photon [chloroplast] + 2 Plastoquinone-9 [chloroplast] + 0.00585607 prot_G00237 [chloroplast] + 0.0043989 prot_G00266 [chloroplast] + 0.00847227 prot_G00352 [chloroplast] + 0.00840804 prot_G00479 [chloroplast] + 0.00411388 prot_G00580 [chloroplast] + 0.00354605 prot_G00643 [chloroplast] + 0.00334461 prot_G00708 [chloroplast] + 0.00721216 prot_G01189 [chloroplast] + 0.0106338 prot_G01275 [chloroplast] + 0.0254697 prot_G01577 [chloroplast] + 0.0033811 prot_G01591 [chloroplast] + 0.011988 prot_G01631 [chloroplast] + 0.0170967 prot_G01648 [chloroplast] + 0.0118793 prot_G01658 [chloroplast] + 0.00342562 prot_P56779 [chloroplast] + 0.00150243 prot_P56781 [chloroplast] + 0.0025454 prot_P56782 [chloroplast] + 0.00239724 prot_P56790 [chloroplast] + 0.00163125 prot_P60129 [chloroplast] + 0.00139477 prot_P61839 [chloroplast] + 0.00161446 prot_P62095 [chloroplast] + 0.00152104 prot_P62100 [chloroplast] + 0.00138054 prot_P62109 [chloroplast] + 0.00172321 prot_P62113 [chloroplast] → O2, oxygen [chloroplast] + 4 H+, proton [thylakoidLumen] + 2 Plastoquinol-9 [chloroplast] | several | 1.10.3.9 | ATTul_0_CG10040 and ATTul_0_CG10090 and ATTul_0_CG10180 and ATTul_0_CG10590 and ATTul_0_CG10600 and ATTul_0_1G42870 and ATTul_0_1G60580 and ATTul_0_1G71310 and ATTul_0_2G14110 and ATTul_0_2G29660 and ATTul_0_2G29840 and ATTul_0_3G30210 and ATTul_0_4G28750 and ATTul_0_5G64820 and AtCg00070 and AtCg00080 and AtCg00220 and AtCg00300 and AtCg00550 and AtCg00560 and AtCg00570 and AtCg00580 and AtCg00690 and AtCg00700 | -
photosystem II | 2 H2O, water [chloroplast] + 4 H+, proton [chloroplast] + 4 Photon [chloroplast] + 2 Plastoquinone-9 [chloroplast] + 0.00585607 prot_G00237 [chloroplast] + 0.0043989 prot_G00266 [chloroplast] + 0.00847227 prot_G00352 [chloroplast] + 0.00840804 prot_G00479 [chloroplast] + 0.00411388 prot_G00580 [chloroplast] + 0.00354605 prot_G00643 [chloroplast] + 0.00334461 prot_G00708 [chloroplast] + 0.00721216 prot_G01189 [chloroplast] + 0.0106338 prot_G01275 [chloroplast] + 0.0118793 prot_G01579 [chloroplast] + 0.0033811 prot_G01591 [chloroplast] + 0.0254697 prot_G01604 [chloroplast] + 0.011988 prot_G01631 [chloroplast] + 0.0170967 prot_G01648 [chloroplast] + 0.00342562 prot_P56779 [chloroplast] + 0.00150243 prot_P56781 [chloroplast] + 0.0025454 prot_P56782 [chloroplast] + 0.00239724 prot_P56790 [chloroplast] + 0.00163125 prot_P60129 [chloroplast] + 0.00139477 prot_P61839 [chloroplast] + 0.00161446 prot_P62095 [chloroplast] + 0.00152104 prot_P62100 [chloroplast] + 0.00138054 prot_P62109 [chloroplast] + 0.00172321 prot_P62113 [chloroplast] → O2, oxygen [chloroplast] + 4 H+, proton [thylakoidLumen] + 2 Plastoquinol-9 [chloroplast] | several | 1.10.3.9 | ATTul_0_CG10090 and ATTul_0_CG10360 and ATTul_0_CG10590 and ATTul_0_CG10600 and ATTul_0_CG10850 and ATTul_0_1G42870 and ATTul_0_1G60580 and ATTul_0_1G71310 and ATTul_0_2G14110 and ATTul_0_2G29660 and ATTul_0_2G29840 and ATTul_0_3G30210 and ATTul_0_4G28750 and ATTul_0_5G64820 and AtCg00070 and AtCg00080 and AtCg00220 and AtCg00300 and AtCg00550 and AtCg00560 and AtCg00570 and AtCg00580 and AtCg00690 and AtCg00700 | -
photosystem II | 2 H2O, water [chloroplast] + 4 H+, proton [chloroplast] + 4 Photon [chloroplast] + 2 Plastoquinone-9 [chloroplast] + 0.00585607 prot_G00237 [chloroplast] + 0.0043989 prot_G00266 [chloroplast] + 0.00847227 prot_G00352 [chloroplast] + 0.00840804 prot_G00479 [chloroplast] + 0.00411388 prot_G00580 [chloroplast] + 0.00354605 prot_G00643 [chloroplast] + 0.00334461 prot_G00708 [chloroplast] + 0.00721216 prot_G01189 [chloroplast] + 0.0106338 prot_G01275 [chloroplast] + 0.0033811 prot_G01591 [chloroplast] + 0.011988 prot_G01631 [chloroplast] + 0.0254697 prot_G01636 [chloroplast] + 0.00878283 prot_G01652 [chloroplast] + 0.0118793 prot_G01658 [chloroplast] + 0.00342562 prot_P56779 [chloroplast] + 0.00150243 prot_P56781 [chloroplast] + 0.0025454 prot_P56782 [chloroplast] + 0.00239724 prot_P56790 [chloroplast] + 0.00163125 prot_P60129 [chloroplast] + 0.00139477 prot_P61839 [chloroplast] + 0.00161446 prot_P62095 [chloroplast] + 0.00152104 prot_P62100 [chloroplast] + 0.00138054 prot_P62109 [chloroplast] + 0.00172321 prot_P62113 [chloroplast] → O2, oxygen [chloroplast] + 4 H+, proton [thylakoidLumen] + 2 Plastoquinol-9 [chloroplast] | several | 1.10.3.9 | ATTul_0_CG10040 and ATTul_0_CG10090 and ATTul_0_CG10260 and ATTul_0_CG10500 and ATTul_0_CG10600 and ATTul_0_1G42870 and ATTul_0_1G60580 and ATTul_0_1G71310 and ATTul_0_2G14110 and ATTul_0_2G29660 and ATTul_0_2G29840 and ATTul_0_3G30210 and ATTul_0_4G28750 and ATTul_0_5G64820 and AtCg00070 and AtCg00080 and AtCg00220 and AtCg00300 and AtCg00550 and AtCg00560 and AtCg00570 and AtCg00580 and AtCg00690 and AtCg00700 | -
photosystem II | 2 H2O, water [chloroplast] + 4 H+, proton [chloroplast] + 4 Photon [chloroplast] + 2 Plastoquinone-9 [chloroplast] + 0.00585607 prot_G00237 [chloroplast] + 0.0043989 prot_G00266 [chloroplast] + 0.00847227 prot_G00352 [chloroplast] + 0.00840804 prot_G00479 [chloroplast] + 0.00411388 prot_G00580 [chloroplast] + 0.00354605 prot_G00643 [chloroplast] + 0.00334461 prot_G00708 [chloroplast] + 0.00721216 prot_G01189 [chloroplast] + 0.0106338 prot_G01275 [chloroplast] + 0.0033811 prot_G01591 [chloroplast] + 0.011988 prot_G01631 [chloroplast] + 0.0115804 prot_G01647 [chloroplast] + 0.0118793 prot_G01658 [chloroplast] + 0.0170967 prot_G01665 [chloroplast] + 0.00342562 prot_P56779 [chloroplast] + 0.00150243 prot_P56781 [chloroplast] + 0.0025454 prot_P56782 [chloroplast] + 0.00239724 prot_P56790 [chloroplast] + 0.00163125 prot_P60129 [chloroplast] + 0.00139477 prot_P61839 [chloroplast] + 0.00161446 prot_P62095 [chloroplast] + 0.00152104 prot_P62100 [chloroplast] + 0.00138054 prot_P62109 [chloroplast] + 0.00172321 prot_P62113 [chloroplast] → O2, oxygen [chloroplast] + 4 H+, proton [thylakoidLumen] + 2 Plastoquinol-9 [chloroplast] | several | 1.10.3.9 | ATTul_0_CG10040 and ATTul_0_CG10090 and ATTul_0_CG10100 and ATTul_0_CG10600 and ATTul_0_CG10660 and ATTul_0_1G42870 and ATTul_0_1G60580 and ATTul_0_1G71310 and ATTul_0_2G14110 and ATTul_0_2G29660 and ATTul_0_2G29840 and ATTul_0_3G30210 and ATTul_0_4G28750 and ATTul_0_5G64820 and AtCg00070 and AtCg00080 and AtCg00220 and AtCg00300 and AtCg00550 and AtCg00560 and AtCg00570 and AtCg00580 and AtCg00690 and AtCg00700 | -

Subsystem: Water-water cycle